AGORA2 Yersinia enterocolitica subsp palearctica 647 5307: Pyrimidine synthesis
Organism: Yersinia enterocolitica subsp palearctica 647 5307
23 reactions and 19 genes.

- 2 ATP + L-glutamine + Water + Bicarbonate → 2 ADP + Carbamoyl phosphate + L-glutamate + 2 proton + hydrogenphosphate in the cytosol. Carbamoyl-Phosphate Synthase (Glutamine-Hydrolysing) (EC 6.3.5.5), encoded by 940288.3.1675_4.peg or 940288.3.1676_1.peg. Rhea 18636; KEGG R00575; MetaNetX MNXR96485.
- L-aspartate + Carbamoyl phosphate → N-Carbamoyl-L-aspartate + proton + hydrogenphosphate in the cytosol. aspartate carbamoyltransferase (EC 2.1.3.2), encoded by 940288.3.3999_5.peg. Rhea 20016; KEGG R01397; MetaNetX MNXR96080.
- (S)-dihydroorotate + Water ⇌ N-Carbamoyl-L-aspartate + proton in the cytosol. Dihydroorotase (EC 3.5.2.3), encoded by 940288.3.2741_6.peg. Rhea 24299; KEGG R01993; MetaNetX MNXR97428.
- ATP + L-glutamine + Water + UTP → ADP + CTP + L-glutamate + 2 proton + hydrogenphosphate in the cytosol. CTP Synthase (Glutamine) (EC 6.3.4.2), encoded by 940288.3.1804_19.peg. Rhea 26429; KEGG R00573; MetaNetX MNXR96945.
- (S)-dihydroorotate + Ubiquinone-8 → Orotate + Ubiquinol-8 in the cytosol. dihydoorotic acid dehydrogenase (quinone8) (EC 1.3.5.2), encoded by 940288.3.714_12.peg. MetaNetX MNXR68704.
- Orotate + 5-Phospho-alpha-D-ribose 1-diphosphate → Orotidine 5-phosphate + Diphosphate in the cytosol. Orotidine-5-phosphate pyrophosphate phosphoribosyltransferase (EC 2.4.2.10), encoded by 940288.3.135_13.peg. MetaNetX MNXR69599.
- proton + Orotidine 5-phosphate → Carbon dioxide + UMP in the cytosol. Orotidine-5-Phosphate Decarboxylase (EC 4.1.1.23), encoded by 940288.3.3451_14.peg. Rhea 11599; KEGG R00965; MetaNetX MNXR102190.
- (S)-dihydroorotate + Menaquinone 8 → Menaquinol 8 + Orotate in the cytosol. dihydroorotic acid (menaquinone-8) (EC 1.3.5.2), encoded by 940288.3.714_12.peg. MetaNetX MNXR26702.
- ATP + Uridine → ADP + proton + UMP in the cytosol. Uridine Kinase (ATP:Uridine) (EC 2.7.1.213, 2.7.1.48), encoded by YEPA_RS14975 or WP_005162352.1. KEGG R00964; MetaNetX MNXR105162.
- Cytidine + dCTP → CMP + dCDP + proton in the cytosol. cytidine kinase (dCTP:Cytidine) (EC 2.7.1.48), encoded by YEPA_RS14975. MetaNetX MNXR73903.
- Cytidine + dUTP → CMP + dUDP + proton in the cytosol. cytidine kinase (dUTP:Cytidine) (EC 2.7.1.48), encoded by YEPA_RS14975. MetaNetX MNXR73904.
- Cytidine + dATP → CMP + dADP + proton in the cytosol. cytidine kinase (dATP:Cytidine) (EC 2.7.1.48), encoded by YEPA_RS14975. MetaNetX MNXR59265.
- Cytidine + dGTP → CMP + dGDP + proton in the cytosol. cytidine kinase (dGTP:Cytidine) (EC 2.7.1.48), encoded by YEPA_RS14975. MetaNetX MNXR73843.
- Cytidine + dTTP → CMP + dTDP + proton in the cytosol. cytidine kinase (dTTP:Cytidine) (EC 2.7.1.48), encoded by YEPA_RS14975. MetaNetX MNXR73844.
- GTP + Uridine → GDP + proton + UMP in the cytosol. uridine kinase (GTP:Uridine) (EC 2.7.1.48), encoded by YEPA_RS14975 or WP_005162352.1. KEGG R00968; MetaNetX MNXR105163.
- ITP(3-) + Uridine → proton + IDP(3-) + UMP in the cytosol. uridine kinase (ITP:Uridine) (EC 2.7.1.48), encoded by YEPA_RS14975 or WP_005162352.1. KEGG R00970; MetaNetX MNXR105164.
- Uridine + UTP → proton + UDP + UMP in the cytosol. uridine kinase (UTP:Uridine) (EC 2.7.1.48), encoded by YEPA_RS14975. MetaNetX MNXR73712.
- dCTP + Uridine → dCDP + proton + UMP in the cytosol. uridine kinase (dCTP:Uridine) (EC 2.7.1.48), encoded by YEPA_RS14975. MetaNetX MNXR73895.
- dUTP + Uridine → dUDP + proton + UMP in the cytosol. uridine kinase (dUTP:Uridine) (EC 2.7.1.48), encoded by YEPA_RS14975. MetaNetX MNXR73896.
- dATP + Uridine → dADP + proton + UMP in the cytosol. uridine kinase (dATP:Uridine) (EC 2.7.1.48), encoded by YEPA_RS14975. MetaNetX MNXR59266.
- dGTP + Uridine → dGDP + proton + UMP in the cytosol. uridine kinase (dGTP:Uridine) (EC 2.7.1.48), encoded by YEPA_RS14975. MetaNetX MNXR73814.
- dTTP + Uridine → dTDP + proton + UMP in the cytosol. uridine kinase (dTTP:Uridine) (EC 2.7.1.48), encoded by YEPA_RS14975. MetaNetX MNXR73845.
- alpha-D-Ribose 5-phosphate + uracil ⇌ Water + Pseudouridine 5-phosphate in the cytosol. yUMP synthetase (EC 4.2.1.70), encoded by (YEPA_RS08130 and YEPA_RS03280) or (YEPA_RS03825 and (YEPA_RS09035 or YEPA_RS14180) and YEPA_RS11480 and YEPA_RS13905 and YEPA_RS17470 and YEPA_RS13680). MetaNetX MNXR70083.